Path2Models BMID000000141199: Reactions with no subsystem (part 2 of 4)
Organism: Desulfurivibrio alkaliphilus (strain DSM 19089 / UNIQEM U267 / AHT2)
536 reactions and 366 genes.

- H2O + NADPH + magnesium-protoporphyrin IX 13-monomethyl ester ⇌ 3 H(+) + NADP(+) + 131-hydroxy-magnesium-protoporphyrin IX 13-monomethyl ester in the intracellular. MNXR52397_i (EC 1.14.13.-), encoded by MetaCyc_GHTX_1164_MONOMER.
- NADPH + a 3-oxo-behenoyl-[acp] ⇌ NADP(+) + a (R)-3-hydroxybehenoyl-[acp] in the intracellular. MNXR24442_i (EC 1.1.1.100), encoded by MetaCyc_GHTX_1318_MONOMER.
- H2O + a trans-docos-2-enoyl-[acp] ⇌ a (R)-3-hydroxybehenoyl-[acp] in the intracellular. MNXR24505_i (EC 4.2.1.-), no gene assigned.
- H(+) + a cis,cis-delta13,31-3-oxo-C50:2-[acp] + NADPH ⇌ a cis,cis-delta13,31-3-hydroxy C50:2-[acp] + NADP(+) in the intracellular. MNXR64011_i (EC 1.1.1.100), encoded by MetaCyc_GHTX_1318_MONOMER.
- H(+) + a 3-oxo-cis-Δ5-dodecenoyl-[acp] + NADPH ⇌ a 3R-hydroxy cis Δ5-dodecenoyl-[acp] + NADP(+) in the intracellular. MNXR24130_i (EC 1.1.1.100), encoded by MetaCyc_GHTX_1318_MONOMER.
- a trans-Δ3-cis-Δ5-dodecenoyl-[acp] + H2O ⇌ a 3R-hydroxy cis Δ5-dodecenoyl-[acp] in the intracellular. MNXR24131_i (EC 4.2.1.59), encoded by MetaCyc_GHTX_877_MONOMER.
- H(+) + NADPH + a 3-oxo-myristoyl-[acp] ⇌ NADP(+) + an (3R)-3-hydroxymyristoyl-[acp] in the intracellular. MNXR23878_i (EC 1.1.1.100), encoded by MetaCyc_GHTX_1318_MONOMER.
- H2O + a trans tetradec-2-enoyl-[acp] ⇌ an (3R)-3-hydroxymyristoyl-[acp] in the intracellular. MNXR23879_i (EC 4.2.1.59), no gene assigned.
- H(+) + a cis-delta7-3-oxo-C26:1-[acp] + NADPH ⇌ a cis-delta7-3-hydroxyC26:1-[acp] + NADP(+) in the intracellular. MNXR64052_i (EC 1.1.1.100), encoded by MetaCyc_GHTX_1318_MONOMER.
- H(+) + a cis,cis-delta9,27-3-oxo-C46:2-[acp] + NADPH ⇌ a cis,cis-delta9,27-3-hydroxyC46:2-[acp] + NADP(+) in the intracellular. MNXR64073_i (EC 1.1.1.100), encoded by MetaCyc_GHTX_1318_MONOMER.
- H(+) + a cis,cis-delta15,27-3-oxo-C46:2-[acp] + NADPH ⇌ a cis,cis-delta15,27-3-hydroxyC46:2-[acp] + NADP(+) in the intracellular. MNXR64065_i (EC 1.1.1.100), encoded by MetaCyc_GHTX_1318_MONOMER.
- H(+) + a cis,cis-delta19,37-3-oxo-C56:2-[acp] + NADPH ⇌ a cis,cis-delta19,37-3-hydroxy-C56:2-[acp] + NADP(+) in the intracellular. MNXR64059_i (EC 1.1.1.100), encoded by MetaCyc_GHTX_1318_MONOMER.
- H(+) + a cis-delta15-3-oxo-C34:1-[acp] + NADPH ⇌ a cis-delta15-3-hydroxyC34:1-[acp] + NADP(+) in the intracellular. MNXR64051_i (EC 1.1.1.100), encoded by MetaCyc_GHTX_1318_MONOMER.
- H(+) + a cis-delta13-3-oxo-C32:1-[acp] + NADPH ⇌ a cis-delta13-3-hydroxyC32:1-[acp] + NADP(+) in the intracellular. MNXR64039_i (EC 1.1.1.100), encoded by MetaCyc_GHTX_1318_MONOMER.
- H(+) + a 3-oxo-petroslinoyl-[acp] + NADPH ⇌ a (R)-3-hydroxypetroselinoyl-[acp] + NADP(+) in the intracellular. MNXR23888_i (EC 1.1.1.100), encoded by MetaCyc_GHTX_1318_MONOMER.
- a petrosel-2-enoyl-[acp] + H2O ⇌ a (R)-3-hydroxypetroselinoyl-[acp] in the intracellular. MNXR23889_i (EC 4.2.1.-), no gene assigned.
- H(+) + a 3-oxo-glutaryl-[acp] methyl ester + NADPH ⇌ a 3R-hydroxyglutaryl-[acp] methyl ester + NADP(+) in the intracellular. MNXR21506_i (EC 1.1.1.100), encoded by MetaCyc_GHTX_1318_MONOMER.
- a 3R-hydroxyglutaryl-[acp] methyl ester ⇌ an enoylglutaryl-[acp] methyl ester + H2O in the intracellular. MNXR21507_i (EC 4.2.1.59), no gene assigned.
- H(+) + a cis,cis-delta17,29-3-oxo-C48:2-[acp] + NADPH ⇌ a cis,cis-delta17,29-3-hydroxyC48:2-[acp] + NADP(+) in the intracellular. MNXR64079_i (EC 1.1.1.100), encoded by MetaCyc_GHTX_1318_MONOMER.
- H(+) + a cis-delta9-3-oxo-C28:1-[acp] + NADPH ⇌ a cis-delta9-3-hydroxyC28:1-[acp] + NADP(+) in the intracellular. MNXR64035_i (EC 1.1.1.100), encoded by MetaCyc_GHTX_1318_MONOMER.
- H(+) + a cis-delta11-3-oxo-C30:1-[acp] + NADPH ⇌ a cis-delta11-3-hydroxyC30:1-[acp] + NADP(+) in the intracellular. MNXR64021_i (EC 1.1.1.100), encoded by MetaCyc_GHTX_1318_MONOMER.
- H(+) + NADPH + a 3-oxo-palmitoyl-[acp] ⇌ an (R)-3-hydroxypalmitoyl-[acp] + NADP(+) in the intracellular. MNXR23882_i (EC 1.1.1.100), encoded by MetaCyc_GHTX_1318_MONOMER.
- H2O + a trans hexadecenoyl-[acp] ⇌ an (R)-3-hydroxypalmitoyl-[acp] in the intracellular. MNXR20008_i (EC 4.2.1.59), no gene assigned.
- H(+) + a cis-delta21-3-oxo-C40:1-[acp] + NADPH ⇌ a cis-delta21-3-hydroxyC40:1-[acp] + NADP(+) in the intracellular. MNXR64043_i (EC 1.1.1.100), encoded by MetaCyc_GHTX_1318_MONOMER.
- H(+) + a cis-delta19-3-oxo-C38:1-[acp] + NADPH ⇌ a cis-delta19-3-hydroxyC38:1-[acp] + NADP(+) in the intracellular. MNXR64012_i (EC 1.1.1.100), encoded by MetaCyc_GHTX_1318_MONOMER.
- H(+) + a cis,cis-delta13,25-3-oxo-C44:2-[acp] + NADPH ⇌ a cis,cis-delta13,25-3-hydroxyC44:2-[acp] + NADP(+) in the intracellular. MNXR64031_i (EC 1.1.1.100), encoded by MetaCyc_GHTX_1318_MONOMER.
- H(+) + a 3-oxo-cis-vaccenoyl-[acp] + NADPH ⇌ a (R)-3-hydroxy-cis-vaccenoyl-[acp] + NADP(+) in the intracellular. MNXR23892_i (EC 1.1.1.100), encoded by MetaCyc_GHTX_1318_MONOMER.
- a (R)-3-hydroxy-cis-vaccenoyl-[acp] ⇌ a cis-vaccen-2-enoyl-[acp] + H2O in the intracellular. MNXR23893_i (EC 4.2.1.59), no gene assigned.
- H(+) + a cis-vaccen-2-enoyl-[acp] + NADPH ⇌ a cis-vaccenoyl-[acp] + NADP(+) in the intracellular. MNXR23894_i, no gene assigned.
- H(+) + cis-vaccenate + holo-[acyl-carrier protein] ⇌ a cis-vaccenoyl-[acp] + H2O in the intracellular. MNXR37890_i (EC 3.1.2.14), no gene assigned.
- H(+) + a 3-oxo-cis-Δ7-tetradecenoyl-[acp] + NADPH ⇌ a 3R-hydroxy cis Δ7-tetradecenoyl-[acp] + NADP(+) in the intracellular. MNXR20965_i (EC 1.1.1.100), encoded by MetaCyc_GHTX_1318_MONOMER.
- a 3R-hydroxy cis Δ7-tetradecenoyl-[acp] ⇌ a trans-Δ3-cis-Δ7-tetradecenoyl-[acp] + H2O in the intracellular. MNXR20966_i (EC 4.2.1.59), no gene assigned.
- H(+) + a trans-Δ3-cis-Δ7-tetradecenoyl-[acp] + NADPH ⇌ a cis-Δ7-tetradecenoyl-[acp] + NADP(+) in the intracellular. MNXR20967_i (EC 1.3.1.10), no gene assigned.
- a 3-oxo-cis-Δ9-hexadecenoyl-[acp] + CO(2) + holo-[acyl-carrier protein] ⇌ a cis-Δ7-tetradecenoyl-[acp] + a malonyl-[acp] in the intracellular. MNXR37316_i (EC 2.3.1.41), encoded by MetaCyc_GHTX_1322_MONOMER.
- a cis-delta19-C38:1-[acp] + a malonyl-[acp] ⇌ a cis-delta21-3-oxo-C40:1-[acp] + CO(2) + holo-[acyl-carrier protein] in the intracellular. MNXR64018_i (EC 2.3.1.41), encoded by MetaCyc_GHTX_1322_MONOMER.
- a palmitoyl-[acp] + a malonyl-[acp] ⇌ a 3-oxo-stearoyl-[acp] + CO(2) + holo-[acyl-carrier protein] in the intracellular. RXN3O-1803, encoded by MetaCyc_GHTX_1322_MONOMER.
- H(+) + a 3-oxo-stearoyl-[acp] + NADPH ⇌ a (R)-3-hydroxystearoyl-[acp] + NADP(+) in the intracellular. MNXR23932_i (EC 1.1.1.100), no gene assigned.
- a trans-octadec-2-enoyl-[acp] + H2O ⇌ a (R)-3-hydroxystearoyl-[acp] in the intracellular. MNXR23933_i (EC 4.2.1.59), no gene assigned.
- H(+) + a cis,cis-delta19,31-3-oxo-C50:2-[acp] + NADPH ⇌ a cis,cis-delta19,31-3-hydroxyC50:2-[acp] + NADP(+) in the intracellular. MNXR64091_i (EC 1.1.1.100), encoded by MetaCyc_GHTX_1318_MONOMER.
- H(+) + a cis,cis-delta11,29-3-oxo-C48:2-[acp] + NADPH ⇌ a cis,cis-delta11,29-3-hydroxy C48:2-[acp] + NADP(+) in the intracellular. MNXR64085_i (EC 1.1.1.100), encoded by MetaCyc_GHTX_1318_MONOMER.
- H(+) + a cis,cis-delta21,39-3-oxo-C58:2-[acp] + NADPH ⇌ a cis,cis-delta21,39-3-hydroxyC58:2-[acp] + NADP(+) in the intracellular. MNXR64074_i (EC 1.1.1.100), encoded by MetaCyc_GHTX_1318_MONOMER.
- H(+) + a cis,cis-delta7,19-3-oxo-C38:2-[acp] + NADPH ⇌ a cis,cis-delta7,19-3-hydroxyC38:2-[acp] + NADP(+) in the intracellular. MNXR64040_i (EC 1.1.1.100), encoded by MetaCyc_GHTX_1318_MONOMER.
- H(+) + a 3-oxo-pimelyl-[acp] methyl ester + NADPH ⇌ a 3R-hydroxypimelyl-[acp] methyl ester + NADP(+) in the intracellular. MNXR21510_i (EC 1.1.1.100), encoded by MetaCyc_GHTX_1318_MONOMER.
- a 3R-hydroxypimelyl-[acp] methyl ester ⇌ an enoylpimelyl-[acp] methyl ester + H2O in the intracellular. MNXR21511_i (EC 4.2.1.59), no gene assigned.
- H(+) + NADPH + a 3-oxoacyl-[acp] ⇌ NADP(+) + a (3R)-3-hydroxyacyl-[acyl-carrier protein] in the intracellular. MNXR19616_i (EC 1.1.1.100), encoded by MetaCyc_GHTX_1318_MONOMER.
- H2O + a trans-2-enoyl-[acyl-carrier protein] ⇌ a (3R)-3-hydroxyacyl-[acyl-carrier protein] in the intracellular. MNXR19611_i (EC 4.2.1.59), encoded by MetaCyc_GHTX_877_MONOMER.
- H(+) + a cis,cis-delta5,23-3-oxo-C42:2-[acp] + NADPH ⇌ a cis,cis-delta5,23-3-hydroxyC42:2-[acp] + NADP(+) in the intracellular. MNXR64024_i (EC 1.1.1.100), encoded by MetaCyc_GHTX_1318_MONOMER.
- H(+) + a cis,cis-delta15,33-3-oxo-C52:2-[acp] + NADPH ⇌ a cis,cis-delta15,33-3-hydroxy C52:2-[acp] + NADP(+) in the intracellular. MNXR64017_i (EC 1.1.1.100), encoded by MetaCyc_GHTX_1318_MONOMER.
- H(+) + a cis-delta5-3-oxo-C24:1-[acp] + NADPH ⇌ a cis-delta5-3-hydroxyC24:1-[acp] + NADP(+) in the intracellular. MNXR64080_i (EC 1.1.1.100), no gene assigned.
- H(+) + a cis,cis-delta7,25-3-oxo-C44:2-[acp] + NADPH ⇌ a cis,cis-delta7,25-3-hydroxyC44:2-[acp] + NADP(+) in the intracellular. MNXR64056_i (EC 1.1.1.100), encoded by MetaCyc_GHTX_1318_MONOMER.
- H(+) + NADPH + a 3-oxo-docosapentaenoyl [acp] ⇌ NADP(+) + 3R-hydroxy-docosapentaenoyl [acp] in the intracellular. MNXR62742_i (EC 1.1.1.100), no gene assigned.
- H(+) + a 3-oxo-cis-Δ9-hexadecenoyl-[acp] + NADPH ⇌ a 3R-hydroxy cis Δ9-hexadecenoyl-[acp] + NADP(+) in the intracellular. MNXR20969_i (EC 1.1.1.100), no gene assigned.
- a 3R-hydroxy cis Δ9-hexadecenoyl-[acp] ⇌ a trans-Δ3-cis-Δ9-hexadecenoyl-[acp] + H2O in the intracellular. MNXR20970_i (EC 4.2.1.59), no gene assigned.
- H(+) + a trans-Δ3-cis-Δ9-hexadecenoyl-[acp] + NADPH ⇌ NADP(+) + a palmitoleoyl-[acp] in the intracellular. MNXR20971_i (EC 1.3.1.10), no gene assigned.
- (KDO)2-(palmitoleoyl)-lipid IVA + holo-[acyl-carrier protein] ⇌ a palmitoleoyl-[acp] + (KDO)2-lipid IVA in the intracellular. MNXR37224_i (EC 2.3.1.-), no gene assigned.
- H2O + a palmitoleoyl-[acp] ⇌ H(+) + holo-[acyl-carrier protein] + palmitoleate in the intracellular. MNXR37888_i (EC 3.1.2.14), no gene assigned.
- CO(2) + a 3-oxo-hexanoyl-[acp] + holo-[acyl-carrier protein] ⇌ a butyryl-[acp] + a malonyl-[acp] in the intracellular. MNXR37880_i (EC 2.3.1.41), encoded by MetaCyc_GHTX_1322_MONOMER.
- H(+) + a butyryl-[acp] + malonyl-CoA ⇌ CoA + CO(2) + a 3-oxo-hexanoyl-[acp] in the intracellular. MNXR63792_i (EC 2.3.1.41), encoded by MetaCyc_GHTX_1140_MONOMER or MetaCyc_GHTX_1149_MONOMER or MetaCyc_GHTX_1161_MONOMER or MetaCyc_GHTX_1163_MONOMER or MetaCyc_GHTX_1316_MONOMER or MetaCyc_GHTX_1322_MONOMER.
- H(+) + NADPH + a 3-oxo-hexanoyl-[acp] ⇌ an (R)-3-hydroxyhexanoyl-[acp] + NADP(+) in the intracellular. MNXR23864_i (EC 1.1.1.100), no gene assigned.
- H2O + a trans hex-2-enoyl-[acp] ⇌ an (R)-3-hydroxyhexanoyl-[acp] in the intracellular. MNXR23865_i (EC 4.2.1.59), no gene assigned.
- H(+) + a cis-delta17-3-oxo-C36:1-[acp] + NADPH ⇌ a cis-delta17-3-hydroxyC36:1-[acp] + NADP(+) in the intracellular. MNXR64086_i (EC 1.1.1.100), no gene assigned.
- H(+) + NADPH + 3-oxo-eicosatrienoyl-CoA ⇌ NADP(+) + 3-hydroxy-eicosatrienoyl-CoA in the intracellular. MNXR62733_i (EC 1.1.1.100), encoded by MetaCyc_GHTX_1318_MONOMER.
- H(+) + NADPH + an acetoacetyl-[acp] ⇌ NADP(+) + a (R)-3-hydroxybutanoyl-[acp] in the intracellular. MNXR23861_i (EC 1.1.1.100), encoded by MetaCyc_GHTX_1318_MONOMER.
- H2O + a crotonyl-[acp] ⇌ a (R)-3-hydroxybutanoyl-[acp] in the intracellular. MNXR20006_i (EC 4.2.1.59), no gene assigned.
- H(+) + NADPH + 3-oxo-docosapentaenoyl-CoA ⇌ NADP(+) + 3-hydroxy-docosapentaenoyl-CoA in the intracellular. MNXR62989_i (EC 1.1.1.100), encoded by MetaCyc_GHTX_1318_MONOMER.
- H(+) + a trans-2-enoyl-[acyl-carrier protein] + NADPH ⇌ NADP(+) + a 2,3,4-saturated fatty acyl-[acp] in the intracellular. MNXR20331_i (EC 1.3.1.10), no gene assigned.
- H(+) + NADH(2-) + a trans-2-enoyl-[acyl-carrier protein] ⇌ a 2,3,4-saturated fatty acyl-[acp] + NAD(+) in the intracellular. MNXR20330_i (EC 1.3.1.9), no gene assigned.
- CO(2) + a 3-oxoacyl-[acp] + holo-[acyl-carrier protein] ⇌ a 2,3,4-saturated fatty acyl-[acp] + a malonyl-[acp] in the intracellular. MNXR36837_i (EC 2.3.1.41), encoded by MetaCyc_GHTX_1322_MONOMER.
- a cis-Δ3-decenoyl-[acp] + a malonyl-[acp] ⇌ a 3-oxo-cis-Δ5-dodecenoyl-[acp] + CO(2) + holo-[acyl-carrier protein] in the intracellular. MNXR37931_i, encoded by MetaCyc_GHTX_1316_MONOMER.
- a cis-delta7-C26:1-[acp] + a malonyl-[acp] ⇌ a cis-delta9-3-oxo-C28:1-[acp] + CO(2) + holo-[acyl-carrier protein] in the intracellular. MNXR64033_i (EC 2.3.1.41), encoded by MetaCyc_GHTX_1322_MONOMER.
- a cis-delta15-C34:1-[acp] + a malonyl-[acp] ⇌ a cis-delta17-3-oxo-C36:1-[acp] + CO(2) + holo-[acyl-carrier protein] in the intracellular. MNXR64084_i (EC 2.3.1.41), encoded by MetaCyc_GHTX_1322_MONOMER.
- a 3-oxo-cis-Δ7-tetradecenoyl-[acp] + CO(2) + holo-[acyl-carrier protein] ⇌ a cis-Δ5-dodecenoyl-[acp] + a malonyl-[acp] in the intracellular. MNXR37315_i (EC 2.3.1.41), encoded by MetaCyc_GHTX_1140_MONOMER or MetaCyc_GHTX_1149_MONOMER or MetaCyc_GHTX_1161_MONOMER or MetaCyc_GHTX_1163_MONOMER or MetaCyc_GHTX_1316_MONOMER or MetaCyc_GHTX_1322_MONOMER.
- H(+) + a trans-Δ3-cis-Δ5-dodecenoyl-[acp] + NADPH ⇌ a cis-Δ5-dodecenoyl-[acp] + NADP(+) in the intracellular. MNXR24132_i (EC 1.3.1.10), no gene assigned.
- (4S)-4-hydroxy-2,3,4,5-tetrahydro-(2S)-dipicolinate + NADPH + H(+) ⇌ (S)-2,3,4,5-tetrahydrodipicolinate(2-) + NADP(+) + H2O in the intracellular. RXN-14014, encoded by MetaCyc_GHTX_2266_MONOMER.
- a quinone + NADPH ⇌ NADP(+) + semiquinone in the intracellular. NADPH2:quinone oxidoreductase (EC 1.6.5.5), encoded by MetaCyc_GHTX_2117_MONOMER.
- H(+) + a quinone + NADPH ⇌ a quinol + NADP(+) in the intracellular. NADPH:quinone oxidoreductase (EC 1.6.5.10, 1.6.5.2), encoded by MetaCyc_GHTX_2117_MONOMER.
- H(+) + cobalt-precorrin-6A + NADPH ⇌ cobalt-precorrin-6B + NADP(+) in the intracellular. MNXR1262_i, no gene assigned.
- H(+) + S-adenosyl-L-homocysteine + cobalt-precorrin-7 ⇌ S-adenosyl-L-methionine + cobalt-precorrin-6B in the intracellular. MNXR17541_i (EC 2.1.1.-), encoded by MetaCyc_GHTX_1624_MONOMER.
- 2 H(+) + S-adenosyl-L-homocysteine + cobalt-precorrin-6A ⇌ S-adenosyl-L-methionine + cobalt-precorrin-5B in the intracellular. MNXR9218_i (EC 2.1.1.195), encoded by MetaCyc_GHTX_1623_MONOMER.
- H2O + cobalt-precorrin-5A ⇌ H(+) + cobalt-precorrin-5B + acetaldehyde in the intracellular. MNXR9226_i (EC 3.7.1.12), encoded by MetaCyc_GHTX_1627_MONOMER.
- nitroethane + dioxygen ⇌ nitrite + acetaldehyde + MNXM9214_i in the intracellular. MNXR19333_i (EC 1.13.12.16), encoded by MetaCyc_GHTX_1577_MONOMER.
- 2 H2O + acetaldehyde ⇌ hydrogen peroxide + ethanol in the intracellular. MNXR1047_i (EC 1.11.1.6), encoded by MetaCyc_GHTX_2526_MONOMER.
- 7 H(+) + nitrite + 6 a reduced c-type cytochrome ⇌ NH4(+) + 2 H2O + 6 ferricytochrome c in the intracellular. MNXR61471_i (EC 1.7.2.2), no gene assigned.
- 2 H2O + 4 ferricytochrome c ⇌ 4 a reduced c-type cytochrome + dioxygen in the intracellular. MNXR61914_i (EC 1.9.3.1), encoded by MetaCyc_GHTX_179_MONOMER or MetaCyc_GHTX_180_MONOMER.
- 2 H2O + 2 ferricytochrome c ⇌ 2 a reduced c-type cytochrome + hydrogen peroxide in the intracellular. MNXR61915_i (EC 1.11.1.5), encoded by MetaCyc_GHTX_142_MONOMER or MetaCyc_GHTX_1908_MONOMER.
- H(+) + 2-iminoacetate + hydrogen peroxide ⇌ glycine + dioxygen in the intracellular. MNXR22261_i (EC 1.4.3.19), no gene assigned.
- H2O + 4-hydroxy-2-nonenal-[Cys-Gly] conjugate ⇌ glycine + 4-hydroxy-2-nonenal-[L-Cys] conjugate in the intracellular. MNXR63160_i (EC 3.4.11.2), encoded by MetaCyc_GHTX_269_MONOMER.
- S-alkyl-L-cysteine + glycine ⇌ a [Cys-Gly]-S-conjugate + H2O in the intracellular. MNXR36124_i (EC 3.4.11.2), encoded by MetaCyc_GHTX_269_MONOMER.
- glycine + a [glycine-cleavage complex H protein] N6-lipoyl-L-lysine ⇌ a [glycine-cleavage complex H protein] N6-aminomethyldihydrolipoyl-L-lysine + CO(2) in the intracellular. MNXR20389_i (EC 1.4.4.2), no gene assigned.
- a [glycine-cleavage complex H protein] N6-aminomethyldihydrolipoyl-L-lysine + (6S)-5,6,7,8-tetrahydrofolate ⇌ a [glycine-cleavage complex H protein] N6-dihydrolipoyl-L-lysine + NH4(+) + (6R)-5,10-methylenetetrahydrofolate in the intracellular. MNXR20390_i (EC 2.1.2.10), no gene assigned.
- H(+) + NADH(2-) + a [glycine-cleavage complex H protein] N6-lipoyl-L-lysine ⇌ a [glycine-cleavage complex H protein] N6-dihydrolipoyl-L-lysine + NAD(+) in the intracellular. MNXR23378_i (EC 1.8.1.4), no gene assigned.
- H2O + octanal + NAD(+) ⇌ 2 H(+) + NADH(2-) + octanoate in the intracellular. MNXR20704_i (EC 1.2.1.3), encoded by MetaCyc_GHTX_568_MONOMER.
- H(+) + NADH(2-) + FMNH2 + dioxygen ⇌ 5,6-dimethylbenzimidazole + D-erythrose 4-phosphate(2-) + unknown + NAD(+) in the intracellular. MNXR23444_i (EC 1.14.99.40), encoded by MetaCyc_GHTX_646_MONOMER.
- inosine + chorismate(2-) + unknown ⇌ futalosine in the intracellular. MNXR20946_i, encoded by MetaCyc_GHTX_584_MONOMER.
- cyclic dehypoxanthinylfutalosinate ⇌ unknown + 1,4-dihydroxy-6-naphthoate in the intracellular. MNXR20947_i, encoded by MetaCyc_GHTX_741_MONOMER.
- NAD(+) ⇌ cyclic ADP-ribose: C15H20N5O13P2 + nicotinamide in the intracellular. RXN-13872, no gene assigned.
- cyclic ADP-ribose: C15H20N5O13P2 + H2O ⇌ ADP-D-ribose + H(+) in the intracellular. RXN-13873, no gene assigned.
- DNA + NAD(+) + (deoxynucleotides)(m) ⇌ AMP + beta-nicotinamide D-ribonucleotide + (deoxynucleotides)(m) in the intracellular. MNXR61938_i (EC 6.5.1.2), encoded by MetaCyc_GHTX_2498_MONOMER.
- H(+) + NADH(2-) + a [pyruvate dehydrogenase E2 protein] N6-lipoyl-L-lysine ⇌ a [pyruvate dehydrogenase E2 protein] N6-dihydrolipoyl-L-lysine + NAD(+) in the intracellular. MNXR24110_i (EC 1.8.1.4), no gene assigned.
- CoA + a [pyruvate dehydrogenase E2 protein] N6-S-acetyldihydrolipoyl-L-lysine ⇌ a [pyruvate dehydrogenase E2 protein] N6-dihydrolipoyl-L-lysine + acetyl-CoA(4-) in the intracellular. MNXR24111_i (EC 2.3.1.12), no gene assigned.
- acetoacetate + L-3-aminobutanoyl-CoA(3-) ⇌ acetyl-CoA(4-) + (5S)-5-amino-3-oxohexanoic acid zwitterion in the intracellular. MNXR20687_i, no gene assigned.
- CoA + acetoacetyl-CoA ⇌ 2 acetyl-CoA(4-) in the intracellular. MNXR61851_i (EC 2.3.1.9), no gene assigned.
- H(+) + ADP + phosphate + malonyl-CoA ⇌ acetyl-CoA(4-) + ATP + bicarbonate in the intracellular. MNXR61852_i (EC 6.4.1.2), encoded by MetaCyc_GHTX_470_MONOMER.
- 2 H(+) + carbamoyl phosphate(2-) + 2 ADP + phosphate ⇌ NH4(+) + 2 ATP + bicarbonate in the intracellular. R07641 (EC 6.3.4.16, 6.3.5.5), encoded by MetaCyc_GHTX_923_MONOMER or MetaCyc_GHTX_924_MONOMER or MetaCyc_GHTX_976_MONOMER.
- oxaloacetate + phosphate ⇌ bicarbonate + phosphoenolpyruvate in the intracellular. MNXR6776_i (EC 4.1.1.31), encoded by MetaCyc_GHTX_1682_MONOMER.
- H(+) + a carboxylated-biotinylated [BCCP dimer] + ADP + phosphate ⇌ ATP + bicarbonate + a biotinylated [BCCP dimer] in the intracellular. MNXR20175_i (EC 6.3.4.14), no gene assigned.
- a biotinylated [BCCP dimer] + malonyl-CoA ⇌ a carboxylated-biotinylated [BCCP dimer] + acetyl-CoA(4-) in the intracellular. MNXR63875_i (EC 6.4.1.2), encoded by MetaCyc_GHTX_470_MONOMER.
- 2 a biotinylated [BCCP monomer] ⇌ a biotinylated [BCCP dimer] in the intracellular. MNXR22800_i, no gene assigned.
- H(+) + diphosphate(3-) + N-acetylmuramoyl-L-alanyl-D-isoglutaminyl-N-(β-D-asparaginyl)-L-lysyl-D-alanyl-D-alanine-diphosphoundecaprenyl-N-acetylglucosamine + AMP ⇌ N-acetylmuramoyl-L-alanyl-D-isoglutaminyl-N-(β-D-asparatyl)-L-lysyl-D-alanyl-D-alanine-diphosphoundecaprenyl-N-acetylglucosamine + NH4(+) + ATP in the intracellular. MNXR21397_i (EC 6.3.1.-), encoded by MetaCyc_GHTX_194_MONOMER or MetaCyc_GHTX_1812_MONOMER.
- H(+) + 2-iminoacetate + H2O ⇌ NH4(+) + glyoxylate in the intracellular. MNXR62931_i (EC 1.4.3.19), no gene assigned.
- D-threo-isocitrate(3-) ⇌ succinate(2-) + glyoxylate in the intracellular. MNXR3074_i (EC 4.1.3.1), no gene assigned.
- ADP + phosphate + succinyl-CoA ⇌ CoA + succinate(2-) + ATP in the intracellular. MNXR64187_i (EC 6.2.1.5), no gene assigned.
- H(+) + succinate(2-) + Iminoaspartate ⇌ L-aspartate(1-) + fumarate(2-) in the intracellular. MNXR55084_i (EC 1.4.3.-, 1.4.3.16), encoded by MetaCyc_GHTX_2084_MONOMER.
- H(+) + canavaninosuccinate + diphosphate(3-) + AMP ⇌ O-ureidohomoserine + ATP + L-aspartate(1-) in the intracellular. MNXR20784_i (EC 6.3.4.5), encoded by MetaCyc_GHTX_2260_MONOMER.
- L-canavanine + fumarate(2-) ⇌ canavaninosuccinate in the intracellular. MNXR22505_i (EC 4.3.2.1), encoded by MetaCyc_GHTX_2261_MONOMER.
- acetoacetate + succinyl-CoA ⇌ succinate(2-) + acetoacetyl-CoA in the intracellular. MNXR64155_i (EC 2.8.3.5), no gene assigned.
- acetoacetate + butanoyl-CoA ⇌ butyrate + acetoacetyl-CoA in the intracellular. MNXR61623_i (EC 2.8.3.9), no gene assigned.
- 2 H(+) + H2O + dioxygen + 4-Imidazolone-5-propanoate ⇌ NH4(+) + formate + 4-oxoglutaramate in the intracellular. MNXR63351_i, no gene assigned.
- H2O + formyl-L-methionyl peptide ⇌ H(+) + formate + methionyl peptide in the intracellular. Formyl-L-methionyl peptide amidohydrolase (EC 3.5.1.88), encoded by MetaCyc_GHTX_372_MONOMER.
- H(+) + N(2)-formyl-N(1)-(5-phospho-D-ribosyl)glycinamide(2-) + ADP + phosphate ⇌ ATP + formate + N(1)-(5-phospho-D-ribosyl)glycinamide(1-) in the intracellular. glycinamide ribonucleotide transformylase (EC 2.1.2.-), encoded by MetaCyc_GHTX_1549_MONOMER.
- ADP + an N10-formyl-tetrahydrofolate + phosphate ⇌ a tetrahydrofolate-glutamate + ATP + formate in the intracellular. MNXR22734_i (EC 6.3.4.3), encoded by MetaCyc_GHTX_854_MONOMER.
- H2O + formyl-isoglutamine ⇌ formate + L-isoglutamine in the intracellular. MNXR22864_i, no gene assigned.
- H(+) + a reduced hydrogenase 3 + CO(2) ⇌ an oxidized hydrogenase 3 + formate in the intracellular. MNXR22038_i, encoded by MetaCyc_GHTX_840_MONOMER or MetaCyc_GHTX_2686_MONOMER.
- 2 H(+) + a reduced hydrogenase 3 ⇌ an oxidized hydrogenase 3 + H2 in the intracellular. MNXR62576_i, no gene assigned.
- 2 H(+) + ferrocytochrome c3 ⇌ an oxidized cytochrome c3 + 2 H2 in the intracellular. MNXR61916_i (EC 1.12.2.1), encoded by MetaCyc_GHTX_692_MONOMER.
- 3 H(+) + 5'-deoxyadenosine + formate + L-methionine zwitterion + 4-amino-2-methyl-5-phosphonatomethylpyrimidine(2-) + carbon monoxide ⇌ S-adenosyl-L-methionine + 5-amino-1-(5-phosphonato-D-ribosyl)imidazol-3-ium in the intracellular. MNXR57577_i (EC 4.1.99.17), encoded by MetaCyc_GHTX_1591_MONOMER.
- S-adenosyl-L-methionine + an inactive ribonucleoside triphosphate reductase ⇌ an active ribonucleoside triphosphate reductase + 5'-deoxyadenosine + L-methionine zwitterion in the intracellular. MNXR20781_i (EC 1.97.1.-), encoded by MetaCyc_GHTX_1602_MONOMER.
- H(+) + biotin + 2 5'-deoxyadenosine + 2 L-methionine zwitterion + an unsulfurated sulfur acceptor ⇌ dethiobiotin(1-) + 2 S-adenosyl-L-methionine + S-sulfanyl-[acceptor] in the intracellular. MNXR49040_i (EC 2.8.1.6), encoded by MetaCyc_GHTX_1575_MONOMER.
- an L-cysteine desulfurase + S-sulfanyl-[acceptor] ⇌ an [L-cysteine desulfurase]-S-sulfanyl-L-cysteine + a sulfur acceptor in the intracellular. MNXR49618_i, encoded by MetaCyc_GHTX_856_MONOMER or MetaCyc_GHTX_2420_MONOMER.
- AMP + an L-cysteine desulfurase + a thiocarboxy-adenylated-[ThiS-Protein] ⇌ an [L-cysteine desulfurase]-S-sulfanyl-L-cysteine + a carboxy-adenylated-[ThiS sulfur-carrier protein] in the intracellular. MNXR22265_i, no gene assigned.
- L-cysteine zwitterion + an L-cysteine desulfurase ⇌ L-alanine zwitterion + an [L-cysteine desulfurase]-S-sulfanyl-L-cysteine in the intracellular. MNXR24160_i (EC 2.8.1.7), encoded by MetaCyc_GHTX_856_MONOMER or MetaCyc_GHTX_2420_MONOMER.
- H(+) + L-cysteine zwitterion + a sulfur acceptor ⇌ L-alanine zwitterion + S-sulfanyl-[acceptor] in the intracellular. MNXR62633_i (EC 2.8.1.7), encoded by MetaCyc_GHTX_856_MONOMER or MetaCyc_GHTX_2420_MONOMER.
- L-cysteine zwitterion + a [ThiI sulfur-carrier protein]-L-cysteine ⇌ a [ThiI sulfur-carrier protein]-S-sulfanylcysteine + L-alanine zwitterion in the intracellular. MNXR49832_i (EC 2.8.1.7), encoded by MetaCyc_GHTX_856_MONOMER or MetaCyc_GHTX_2420_MONOMER.
- a ThiI sulfur-carrier protein + AMP + a thiocarboxy-adenylated-[ThiS-Protein] ⇌ a [ThiI sulfur-carrier protein]-S-sulfanylcysteine + a carboxy-adenylated-[ThiS sulfur-carrier protein] in the intracellular. MNXR24016_i, no gene assigned.
- diphosphate(3-) + a carboxy-adenylated-[ThiS sulfur-carrier protein] ⇌ a ThiS sulfur-carrier protein + ATP in the intracellular. MNXR24017_i (EC 2.7.7.73), no gene assigned.
- 2-iminoacetate + 1-deoxy-D-xylulose 5-phosphate(2-) + a thiocarboxy-adenylated-[ThiS-Protein] ⇌ a ThiS sulfur-carrier protein + 2 H2O + (R,Z)- 2-(2-carboxy-4-methylthiazol-5(2H)-ylidene)ethyl phosphate in the intracellular. MNXR24802_i (EC 2.8.1.10), no gene assigned.
- 2 H(+) + 2-Methyl-4-amino-5-hydroxymethylpyrimidine diphosphate + (R,Z)- 2-(2-carboxy-4-methylthiazol-5(2H)-ylidene)ethyl phosphate ⇌ diphosphate(3-) + CO(2) + thiamine(1+) monophosphate(2-) in the intracellular. MNXR62641_i (EC 2.5.1.3), encoded by MetaCyc_GHTX_1695_MONOMER.
- 2 H(+) + 2-Methyl-4-amino-5-hydroxymethylpyrimidine diphosphate + 2-(2-carboxy-4-methylthiazol-5-yl)ethyl phosphate ⇌ diphosphate(3-) + CO(2) + thiamine(1+) monophosphate(2-) in the intracellular. MNXR62640_i (EC 2.5.1.3), encoded by MetaCyc_GHTX_1695_MONOMER.
- CO(2) + 2 reduced ferredoxin + succinyl-CoA ⇌ CoA + 2 oxidized ferredoxin + 2-oxoglutarate in the intracellular. MNXR61480_i (EC 1.2.7.3), encoded by MetaCyc_GHTX_205_MONOMER.
- 2-oxoglutarate + L-lysinium(1+) ⇌ allysine zwitterion + L-glutamate in the intracellular. L-Lysine:2-oxoglutarate 6-aminotransferase (EC 2.6.1.36), encoded by MetaCyc_GHTX_2258_MONOMER.
- ATP + an N10-formyl-tetrahydrofolate + L-glutamate ⇌ ADP + an N10-formyl-tetrahydrofolate + phosphate in the intracellular. MNXR37110_i (EC 6.3.2.17), no gene assigned.
- a 5,10-methylene-tetrahydrofolate + ATP + L-glutamate ⇌ a 5,10-methylene-tetrahydrofolate + ADP + phosphate in the intracellular. MNXR37935_i (EC 6.3.2.17), no gene assigned.
- a tetrahydrofolate-glutamate + ATP + L-glutamate ⇌ a tetrahydrofolate-glutamate + ADP + phosphate in the intracellular. MNXR37108_i (EC 6.3.2.17), no gene assigned.
- H(+) + 2-oxoglutarate + an aminated amine donor ⇌ L-glutamate + a deaminated amine donor in the intracellular. MNXR62712_i (EC 2.6.1.-), no gene assigned.
- 3 H(+) + NH4(+) + 2 reduced ferredoxin + 2-oxoglutarate ⇌ 2 oxidized ferredoxin + H2O + L-glutamate in the intracellular. L-glutamate:ferredoxin oxidoreductase (deaminating) (EC 1.4.7.1), encoded by MetaCyc_GHTX_127_MONOMER.
- CO(2) + reduced ferredoxin + indol-3-ylacetyl-CoA(4-) ⇌ CoA + oxidized ferredoxin + 3-(indol-3-yl)pyruvate in the intracellular. 3-(indol-3-yl)pyruvate:ferredoxin oxidoreductase (decarboxylating,CoA-indole-acetylating) (EC 1.2.7.8), encoded by MetaCyc_GHTX_111_MONOMER or MetaCyc_GHTX_112_MONOMER.